Cardiolipin Biosynthesis CL(22:6(4Z,7Z,10Z,13Z,16Z,19Z)/22:6(4Z,7Z,10Z,13Z,16Z,19Z)/22:5(7Z,10Z,13Z,16Z,19Z)/22:5(7Z,10Z,13Z,16Z,19Z)) (SMP0344987)

Organism: Mus musculus
Category: Metabolite Pathway / Metabolic

Summary
Cardiolipin (CL) is an important component of the inner mitochondrial membrane where it constitutes about 20% of the total lipid composition. It is essential for the optimal function of numerous enzymes that are involved in mitochondrial energy metabolism (Wikipedia). Cardiolipin biosynthesis occurs mainly in the mitochondria, but there also exists an alternative synthesis route for CDP-diacylglycerol that takes place in the endoplasmic reticulum. This second route may supplement this pathway. All membrane-localized enzymes are coloured dark green in the image. First, dihydroxyacetone phosphate (or glycerone phosphate) from glycolysis is used by the cytosolic enzyme glycerol-3-phosphate dehydrogenase [NAD(+)] to synthesize sn-glycerol 3-phosphate. Second, the mitochondrial outer membrane enzyme glycerol-3-phosphate acyltransferase esterifies an acyl-group to the sn-1 position of sn-glycerol 3-phosphate to form 1-acyl-sn-glycerol 3-phosphate (lysophosphatidic acid or LPA). Third, the enzyme 1-acyl-sn-glycerol-3-phosphate acyltransferase converts LPA into phosphatidic acid (PA or 1,2-diacyl-sn-glycerol 3-phosphate) by esterifying an acyl-group to the sn-2 position of the glycerol backbone. PA is then transferred to the inner mitochondrial membrane to continue cardiolipin synthesis. Fourth, magnesium-dependent phosphatidate cytidylyltransferase catalyzes the conversion of PA into CDP-diacylglycerol. Fifth, CDP-diacylglycerol--glycerol-3-phosphate 3-phosphatidyltransferase synthesizes phosphatidylglycerophosphate (PGP). Sixth, phosphatidylglycerophosphatase and protein-tyrosine phosphatase dephosphorylates PGP to form phosphatidylglycerol (PG). Last, cardiolipin synthase catalyzes the synthesis of cardiolipin by transferring a phosphatidyl group from a second CDP-diacylglycerol to PG. It requires a divalent metal cation cofactor.

Reactions among these elements
1. Dihydroxyacetone phosphate + NADH => Glycerol 3-phosphate + NAD; catalyst: Glycerol-3-phosphate dehydrogenase [NAD(+)], cytoplasmic (Gpd1)
2. Docosahexaenoyl-CoA + Glycerol 3-phosphate => Coenzyme A + LysoPA(22:6(4Z,7Z,10Z,13Z,16Z,19Z)/0:0); catalyst: Glycerol-3-phosphate acyltransferase (Gpam)
3. LysoPA(22:6(4Z,7Z,10Z,13Z,16Z,19Z)/0:0) + Docosahexaenoyl-CoA => PA(22:6(4Z,7Z,10Z,13Z,16Z,19Z)/22:6(4Z,7Z,10Z,13Z,16Z,19Z)) + Coenzyme A; catalyst: 1-Acyl-sn-glycerol-3-phosphate acyltransferase epsilon (Agpat5)
4. Cytidine triphosphate + PA(22:6(4Z,7Z,10Z,13Z,16Z,19Z)/22:6(4Z,7Z,10Z,13Z,16Z,19Z)) => Pyrophosphate + CDP-DG(22:6(4Z,7Z,10Z,13Z,16Z,19Z)/22:6(4Z,7Z,10Z,13Z,16Z,19Z)); catalyst: Phosphatidate cytidylyltransferase 2 (Cds2)
5. CDP-DG(22:6(4Z,7Z,10Z,13Z,16Z,19Z)/22:6(4Z,7Z,10Z,13Z,16Z,19Z)) + Glycerol 3-phosphate => PGP(22:6(4Z,7Z,10Z,13Z,16Z,19Z)/22:6(4Z,7Z,10Z,13Z,16Z,19Z)) + Cytidine monophosphate; catalyst: CDP-diacylglycerol--glycerol-3-phosphate 3-phosphatidyltransferase, mitochondrial (Pgs1)

Proteins
Glycerol-3-phosphate dehydrogenase [NAD(+)], cytoplasmic (Gpd1, P13707); Glycerol-3-phosphate dehydrogenase [NAD(+)], cytoplasmic (Gpd1, Q5DTS5); 1-Acyl-sn-glycerol-3-phosphate acyltransferase epsilon (Agpat5, Q9D1E8); 1-acyl-sn-glycerol-3-phosphate acyltransferase epsilon (Agpat5, Q8CGN6); Phosphatidate cytidylyltransferase 2 (Cds2, Q99L43); Phosphatidate cytidylyltransferase 2 (Cds2, Q6NSU1); CDP-diacylglycerol--glycerol-3-phosphate 3-phosphatidyltransferase, mitochondrial (Pgs1, Q8BHF7); CDP-diacylglycerol--glycerol-3-phosphate 3-phosphatidyltransferase, mitochondrial (Pgs1, Q8R4R7); Phosphatidylglycerophosphatase and protein-tyrosine phosphatase 1 (Ptpmt1, Q66GT5); Phosphatidylglycerophosphatase and protein-tyrosine phosphatase 1 (Ptpmt1, Q9D622); Glycerol-3-phosphate acyltransferase; Cardiolipin synthase

Genes in the diagram
Gpam, Crls1

Metabolites
CDP-DG(22:5(7Z,10Z,13Z,16Z,19Z)/22:5(7Z,10Z,13Z,16Z,19Z)); CDP-DG(22:6(4Z,7Z,10Z,13Z,16Z,19Z)/22:6(4Z,7Z,10Z,13Z,16Z,19Z)); Coenzyme A; Cytidine monophosphate; Cytidine triphosphate; Dihydroxyacetone phosphate; Docosahexaenoyl-CoA; Glycerol 3-phosphate; Hydrogen Ion; LysoPA(22:6(4Z,7Z,10Z,13Z,16Z,19Z)/0:0); NAD; NADH; PA(22:6(4Z,7Z,10Z,13Z,16Z,19Z)/22:6(4Z,7Z,10Z,13Z,16Z,19Z)); PG(16:0/16:0); PGP(22:6(4Z,7Z,10Z,13Z,16Z,19Z)/22:6(4Z,7Z,10Z,13Z,16Z,19Z)); Phosphate; Pyrophosphate; Water

References
PMID 3027100, PMID 3755721, PMID 3015943, PMID 1721057, PMID 16682971, PMID 16141072